One subsystem of Escherichia_27 (cgj-tang/MAMBO_MCMC_run), a genome-scale metabolic model of an organism or community that the file does not name: 15 reactions and 25 genes.
The model file names no subsystems; reactions are grouped by the subsystem or pathway that their identifiers have in BiGG, VMH, KEGG or MetaCyc, so a group may be only a fragment of its pathway.

reaction | equation | compartment | EC | gene rule | PMID
glycolaldehyde:NAD+ oxidoreductase | H2O + NAD + Glycolaldehyde -> NADH + 2 H+ + Glycolate | cytosol_0 | 1.2.1.21 | kb|g.3210.peg.3841 | -
(S)-2-Hydroxy-acid:oxygen 2-oxidoreductase | O2 + Glycolate -> H2O2 + Glyoxalate | cytosol_0 | 1.1.3.15 | unknown gene and (kb|g.3210.peg.3326) | -
Glyoxylate carboxy-lyase (dimerizing) | 2 Glyoxalate + H+ -> CO2 + Tartronate semialdehyde | cytosol_0 | 4.1.1.47 | kb|g.3210.peg.318 | -
Glycerate NAD oxidoreductase | NAD + Glycerate <-> NADH + H+ + Tartronate semialdehyde | cytosol_0 | 1.1.1.60 | (kb|g.3210.peg.711) or (kb|g.3210.peg.3437) | -
Glycerate NADP oxidoreductase | NADP + Glycerate <-> NADPH + H+ + Tartronate semialdehyde | cytosol_0 | 1.1.1.60 | (kb|g.3210.peg.711) or (kb|g.3210.peg.3437) | -
Hydroxypyruvate ketol-isomerase | Hydroxypyruvate <-> Tartronate semialdehyde | cytosol_0 | 5.3.1.22 | (kb|g.3210.peg.1500) or (kb|g.3210.peg.718) | -
4-Hydroxy-2-oxoglutarate glyoxylate-lyase | 4-Hydroxy-2-oxoglutarate <-> Pyruvate + Glyoxalate | cytosol_0 | 4.1.3.16, 4.1.3.42 | (kb|g.3210.peg.717) and (kb|g.3210.peg.717) | -
Isocitrate glyoxylate-lyase | Isocitrate <-> Succinate + Glyoxalate | cytosol_0 | 4.1.3.1 | kb|g.3210.peg.1649 | -
R Tartrate hydro lyase | Tartrate -> H2O + Oxaloacetate | cytosol_0 | 4.2.1.32 | (kb|g.3210.peg.3397) or (kb|g.3210.peg.3287) | -
hydrogen-peroxide:hydrogen-peroxide oxidoreductase | 2 H2O2 -> 2 H2O + O2 | cytosol_0 | 1.11.1.21, 1.11.1.6 | (kb|g.3210.peg.2967) or (kb|g.3210.peg.2805) | -
tartrate dehydrogenase | NAD + Tartrate <-> NADH + H+ + Oxaloglycolate | cytosol_0 | 1.1.1.93 | (kb|g.3210.peg.1722) and (kb|g.3210.peg.1722) | -
meso-Tartaric acid:NAD+ oxidoreductase | NAD + meso-Tartrate <-> NADH + H+ + Oxaloglycolate | cytosol_0 | 1.1.1.93 | (kb|g.3210.peg.1722) and (kb|g.3210.peg.1722) | -
2-Phosphoglycolate phosphohydrolase | H2O + 2-Phosphoglycolate -> Phosphate + H+ + Glycolate | cytosol_0 | 3.1.3.18 | kb|g.3210.peg.2403 | -
10-Formyltetrahydrofolate amidohydrolase | H2O + 10-Formyltetrahydrofolate -> Formate + H+ + Tetrahydrofolate | cytosol_0 | 3.5.1.10 | kb|g.3210.peg.49 | -
Formate:NAD+ oxidoreductase | NAD + Formate -> NADH + CO2 | cytosol_0 | 1.17.1.9, 1.2.1.2 | (kb|g.3210.peg.643) or (kb|g.3210.peg.3592) or ((kb|g.3210.peg.945) or (kb|g.3210.peg.2290)) or ((kb|g.3210.peg.168) or (kb|g.3210.peg.853)) or (kb|g.3210.peg.2423) or (kb|g.3210.peg.3646) or (kb|g.3210.peg.3545) | -

Genes: kb|g.3210.peg.3841, kb|g.3210.peg.318, kb|g.3210.peg.643, kb|g.3210.peg.3592, kb|g.3210.peg.945, kb|g.3210.peg.2290, kb|g.3210.peg.168, kb|g.3210.peg.853, kb|g.3210.peg.2423, kb|g.3210.peg.3646, kb|g.3210.peg.3545, kb|g.3210.peg.711, kb|g.3210.peg.3437, kb|g.3210.peg.717, kb|g.3210.peg.3397, kb|g.3210.peg.3287, kb|g.3210.peg.2967, kb|g.3210.peg.2805, kb|g.3210.peg.1722, kb|g.3210.peg.2403, kb|g.3210.peg.49, kb|g.3210.peg.3326, kb|g.3210.peg.1500, kb|g.3210.peg.718, kb|g.3210.peg.1649

Subsystem: Glyoxylate and dicarboxylate metabolism